One subsystem of genome-scale metabolic model for Pseudomonas aeruginosa PAO1 (medeirosfilho1/Integration-paeruginosa), a genome-scale metabolic model of Pseudomonas aeruginosa PAO1: 1187 reactions and 48 genes (part 14 of 26).

617. Lipid A GlcNII C3-prime palmitoyltransferase (PG, outer leaflet of ourter membrane)
   Phosphatidylglycerol dihexadecanoyl [periplasm] + Pseudomonas aeruginosa LPS common antigen||modified Lipid A|GlcNI-C2-C12:0|GlcNI-C3|GlcNII-C2prime-C12:0-secondary-C12:0|GlcNII-C3prime-C10:0|GlcNI-C1-AraN GlcNII-C1prime-AraN [extracellular] → 2-Acyl-sn-glycero-3-phosphoglycerol hexadecanoyl [periplasm] + Pseudomonas aeruginosa LPS common antigen||modified Lipid A|GlcNI-C2-C12:0|GlcNI-C3|GlcNII-C2prime-C12:0-secondary-C12:0|GlcNII-C3prime-C10:0-secondary-C16:0|GlcNI-C1-AraN GlcNII-C1prime-AraN [extracellular]
   Genes: PA1343
   Note: PROTEIN_ASSOCIATION: PagP
PROTEIN_CLASS: 2.3.1.-
SOURCE: Curation
DGR: null
DGR_ERROR: null
KEGG: null
METACYC: null
BIGG: null
IMO1056: null
KEGG_PATHWAY: null
METACYC_PATHWAY: null
MODELSEED_PATHWAY: null
REFERENCES: null

618. Lipid A GlcNII C3-prime palmitoyltransferase (PC, outer leaflet of ourter membrane)
   Pseudomonas aeruginosa LPS common antigen||modified Lipid A|GlcNI-C2-C12:0|GlcNI-C3|GlcNII-C2prime-C12:0-secondary-C12:0|GlcNII-C3prime-C10:0|GlcNI-C1-AraN GlcNII-C1prime-AraN [extracellular] + 1,2-Dihexadecanoyl-sn-glycero-3-phosphocholine [periplasm] → Pseudomonas aeruginosa LPS common antigen||modified Lipid A|GlcNI-C2-C12:0|GlcNI-C3|GlcNII-C2prime-C12:0-secondary-C12:0|GlcNII-C3prime-C10:0-secondary-C16:0|GlcNI-C1-AraN GlcNII-C1prime-AraN [extracellular] + 2-Acyl-sn-glycero-3-phosphocholine hexadecanoyl [periplasm]
   Genes: PA1343
   Note: PROTEIN_ASSOCIATION: PagP
PROTEIN_CLASS: 2.3.1.-
SOURCE: Curation
DGR: null
DGR_ERROR: null
KEGG: null
METACYC: null
BIGG: null
IMO1056: null
KEGG_PATHWAY: null
METACYC_PATHWAY: null
MODELSEED_PATHWAY: null
REFERENCES: null

619. Lipid A GlcNI C3 C10:0(3-OH) hydrolysis
   H2O [periplasm] + Pseudomonas aeruginosa LPS common antigen||modified Lipid A|GlcNI-C2-C12:0-secondary-C12:0|GlcNI-C3-C10:0|GlcNII-C2prime-C12:0|GlcNII-C3prime-C10:0|GlcNI-C1-AraN [extracellular] → H+ [periplasm] + Pseudomonas aeruginosa LPS common antigen||modified Lipid A|GlcNI-C2-C12:0-secondary-C12:0|GlcNI-C3|GlcNII-C2prime-C12:0|GlcNII-C3prime-C10:0|GlcNI-C1-AraN [extracellular] + (R)-3-hydroxydecanoate [periplasm]
   Genes: pagL [PA4661]
   Note: PROTEIN_ASSOCIATION: PagL
PROTEIN_CLASS: 3.1.-.-
SOURCE: Curation
DGR: null
DGR_ERROR: null
KEGG: null
METACYC: null
BIGG: null
IMO1056: null
KEGG_PATHWAY: null
METACYC_PATHWAY: null
MODELSEED_PATHWAY: null
REFERENCES: null

620. Lipid A GlcNII C3-prime palmitoyltransferase (PE, outer leaflet of ourter membrane)
   phosphatidylethanolamine dihexadecanoyl [periplasm] + Pseudomonas aeruginosa LPS common antigen||modified Lipid A|GlcNI-C2-C12:0-secondary-C12:0|GlcNI-C3|GlcNII-C2prime-C12:0|GlcNII-C3prime-C10:0|GlcNI-C1-AraN [extracellular] → 2-Acyl-sn-glycero-3-phosphoethanolamine (n-C16:0) [periplasm] + Pseudomonas aeruginosa LPS common antigen||modified Lipid A|GlcNI-C2-C12:0-secondary-C12:0|GlcNI-C3|GlcNII-C2prime-C12:0|GlcNII-C3prime-C10:0-secondary-C16:0|GlcNI-C1-AraN [extracellular]
   Genes: PA1343
   Note: PROTEIN_ASSOCIATION: PagP
PROTEIN_CLASS: 2.3.1.-
SOURCE: Curation
DGR: null
DGR_ERROR: null
KEGG: null
METACYC: null
BIGG: null
IMO1056: null
KEGG_PATHWAY: null
METACYC_PATHWAY: null
MODELSEED_PATHWAY: null
REFERENCES: null

621. Lipid A GlcNII C3-prime palmitoyltransferase (PG, outer leaflet of ourter membrane)
   Phosphatidylglycerol dihexadecanoyl [periplasm] + Pseudomonas aeruginosa LPS common antigen||modified Lipid A|GlcNI-C2-C12:0-secondary-C12:0|GlcNI-C3|GlcNII-C2prime-C12:0|GlcNII-C3prime-C10:0|GlcNI-C1-AraN [extracellular] → 2-Acyl-sn-glycero-3-phosphoglycerol hexadecanoyl [periplasm] + Pseudomonas aeruginosa LPS common antigen||modified Lipid A|GlcNI-C2-C12:0-secondary-C12:0|GlcNI-C3|GlcNII-C2prime-C12:0|GlcNII-C3prime-C10:0-secondary-C16:0|GlcNI-C1-AraN [extracellular]
   Genes: PA1343
   Note: PROTEIN_ASSOCIATION: PagP
PROTEIN_CLASS: 2.3.1.-
SOURCE: Curation
DGR: null
DGR_ERROR: null
KEGG: null
METACYC: null
BIGG: null
IMO1056: null
KEGG_PATHWAY: null
METACYC_PATHWAY: null
MODELSEED_PATHWAY: null
REFERENCES: null

622. Lipid A GlcNII C3-prime palmitoyltransferase (PC, outer leaflet of ourter membrane)
   Pseudomonas aeruginosa LPS common antigen||modified Lipid A|GlcNI-C2-C12:0-secondary-C12:0|GlcNI-C3|GlcNII-C2prime-C12:0|GlcNII-C3prime-C10:0|GlcNI-C1-AraN [extracellular] + 1,2-Dihexadecanoyl-sn-glycero-3-phosphocholine [periplasm] → Pseudomonas aeruginosa LPS common antigen||modified Lipid A|GlcNI-C2-C12:0-secondary-C12:0|GlcNI-C3|GlcNII-C2prime-C12:0|GlcNII-C3prime-C10:0-secondary-C16:0|GlcNI-C1-AraN [extracellular] + 2-Acyl-sn-glycero-3-phosphocholine hexadecanoyl [periplasm]
   Genes: PA1343
   Note: PROTEIN_ASSOCIATION: PagP
PROTEIN_CLASS: 2.3.1.-
SOURCE: Curation
DGR: null
DGR_ERROR: null
KEGG: null
METACYC: null
BIGG: null
IMO1056: null
KEGG_PATHWAY: null
METACYC_PATHWAY: null
MODELSEED_PATHWAY: null
REFERENCES: null

623. Lipid A GlcNI C3 C10:0(3-OH) hydrolysis
   H2O [periplasm] + Pseudomonas aeruginosa LPS common antigen||modified Lipid A|GlcNI-C2-C12:0|GlcNI-C3-C10:0|GlcNII-C2prime-C12:0-secondary-C12:0(2-OH)|GlcNII-C3prime-C10:0|GlcNI-C1-AraN [extracellular] → H+ [periplasm] + Pseudomonas aeruginosa LPS common antigen||modified Lipid A|GlcNI-C2-C12:0|GlcNI-C3|GlcNII-C2prime-C12:0-secondary-C12:0(2-OH)|GlcNII-C3prime-C10:0|GlcNI-C1-AraN [extracellular] + (R)-3-hydroxydecanoate [periplasm]
   Genes: pagL [PA4661]
   Note: PROTEIN_ASSOCIATION: PagL
PROTEIN_CLASS: 3.1.-.-
SOURCE: Curation
DGR: null
DGR_ERROR: null
KEGG: null
METACYC: null
BIGG: null
IMO1056: null
KEGG_PATHWAY: null
METACYC_PATHWAY: null
MODELSEED_PATHWAY: null
REFERENCES: null

624. Lipid A GlcNII C3-prime palmitoyltransferase (PE, outer leaflet of ourter membrane)
   phosphatidylethanolamine dihexadecanoyl [periplasm] + Pseudomonas aeruginosa LPS common antigen||modified Lipid A|GlcNI-C2-C12:0|GlcNI-C3|GlcNII-C2prime-C12:0-secondary-C12:0(2-OH)|GlcNII-C3prime-C10:0|GlcNI-C1-AraN [extracellular] → 2-Acyl-sn-glycero-3-phosphoethanolamine (n-C16:0) [periplasm] + Pseudomonas aeruginosa LPS common antigen||modified Lipid A|GlcNI-C2-C12:0|GlcNI-C3|GlcNII-C2prime-C12:0-secondary-C12:0(2-OH)|GlcNII-C3prime-C10:0-secondary-C16:0|GlcNI-C1-AraN [extracellular]
   Genes: PA1343
   Note: PROTEIN_ASSOCIATION: PagP
PROTEIN_CLASS: 2.3.1.-
SOURCE: Curation
DGR: null
DGR_ERROR: null
KEGG: null
METACYC: null
BIGG: null
IMO1056: null
KEGG_PATHWAY: null
METACYC_PATHWAY: null
MODELSEED_PATHWAY: null
REFERENCES: null

625. Lipid A GlcNII C3-prime palmitoyltransferase (PG, outer leaflet of ourter membrane)
   Phosphatidylglycerol dihexadecanoyl [periplasm] + Pseudomonas aeruginosa LPS common antigen||modified Lipid A|GlcNI-C2-C12:0|GlcNI-C3|GlcNII-C2prime-C12:0-secondary-C12:0(2-OH)|GlcNII-C3prime-C10:0|GlcNI-C1-AraN [extracellular] → 2-Acyl-sn-glycero-3-phosphoglycerol hexadecanoyl [periplasm] + Pseudomonas aeruginosa LPS common antigen||modified Lipid A|GlcNI-C2-C12:0|GlcNI-C3|GlcNII-C2prime-C12:0-secondary-C12:0(2-OH)|GlcNII-C3prime-C10:0-secondary-C16:0|GlcNI-C1-AraN [extracellular]
   Genes: PA1343
   Note: PROTEIN_ASSOCIATION: PagP
PROTEIN_CLASS: 2.3.1.-
SOURCE: Curation
DGR: null
DGR_ERROR: null
KEGG: null
METACYC: null
BIGG: null
IMO1056: null
KEGG_PATHWAY: null
METACYC_PATHWAY: null
MODELSEED_PATHWAY: null
REFERENCES: null

626. Lipid A GlcNII C3-prime palmitoyltransferase (PC, outer leaflet of ourter membrane)
   Pseudomonas aeruginosa LPS common antigen||modified Lipid A|GlcNI-C2-C12:0|GlcNI-C3|GlcNII-C2prime-C12:0-secondary-C12:0(2-OH)|GlcNII-C3prime-C10:0|GlcNI-C1-AraN [extracellular] + 1,2-Dihexadecanoyl-sn-glycero-3-phosphocholine [periplasm] → Pseudomonas aeruginosa LPS common antigen||modified Lipid A|GlcNI-C2-C12:0|GlcNI-C3|GlcNII-C2prime-C12:0-secondary-C12:0(2-OH)|GlcNII-C3prime-C10:0-secondary-C16:0|GlcNI-C1-AraN [extracellular] + 2-Acyl-sn-glycero-3-phosphocholine hexadecanoyl [periplasm]
   Genes: PA1343
   Note: PROTEIN_ASSOCIATION: PagP
PROTEIN_CLASS: 2.3.1.-
SOURCE: Curation
DGR: null
DGR_ERROR: null
KEGG: null
METACYC: null
BIGG: null
IMO1056: null
KEGG_PATHWAY: null
METACYC_PATHWAY: null
MODELSEED_PATHWAY: null
REFERENCES: null

627. Lipid A GlcNI C3 C10:0(3-OH) hydrolysis
   H2O [periplasm] + Pseudomonas aeruginosa LPS common antigen||modified Lipid A|GlcNI-C2-C12:0|GlcNI-C3-C10:0|GlcNII-C2prime-C12:0|GlcNII-C3prime-C10:0|no AraN [extracellular] → H+ [periplasm] + Pseudomonas aeruginosa LPS common antigen||modified Lipid A|GlcNI-C2-C12:0|GlcNI-C3|GlcNII-C2prime-C12:0|GlcNII-C3prime-C10:0|no AraN [extracellular] + (R)-3-hydroxydecanoate [periplasm]
   Genes: pagL [PA4661]
   Note: PROTEIN_ASSOCIATION: PagL
PROTEIN_CLASS: 3.1.-.-
SOURCE: Curation
DGR: null
DGR_ERROR: null
KEGG: null
METACYC: null
BIGG: null
IMO1056: null
KEGG_PATHWAY: null
METACYC_PATHWAY: null
MODELSEED_PATHWAY: null
REFERENCES: null

628. Lipid A GlcNII C3-prime palmitoyltransferase (PE, outer leaflet of ourter membrane)
   phosphatidylethanolamine dihexadecanoyl [periplasm] + Pseudomonas aeruginosa LPS common antigen||modified Lipid A|GlcNI-C2-C12:0|GlcNI-C3|GlcNII-C2prime-C12:0|GlcNII-C3prime-C10:0|no AraN [extracellular] → 2-Acyl-sn-glycero-3-phosphoethanolamine (n-C16:0) [periplasm] + Pseudomonas aeruginosa LPS common antigen||modified Lipid A|GlcNI-C2-C12:0|GlcNI-C3|GlcNII-C2prime-C12:0|GlcNII-C3prime-C10:0-secondary-C16:0|no AraN [extracellular]
   Genes: PA1343
   Note: PROTEIN_ASSOCIATION: PagP
PROTEIN_CLASS: 2.3.1.-
SOURCE: Curation
DGR: null
DGR_ERROR: null
KEGG: null
METACYC: null
BIGG: null
IMO1056: null
KEGG_PATHWAY: null
METACYC_PATHWAY: null
MODELSEED_PATHWAY: null
REFERENCES: null

629. Lipid A GlcNII C3-prime palmitoyltransferase (PG, outer leaflet of ourter membrane)
   Phosphatidylglycerol dihexadecanoyl [periplasm] + Pseudomonas aeruginosa LPS common antigen||modified Lipid A|GlcNI-C2-C12:0|GlcNI-C3|GlcNII-C2prime-C12:0|GlcNII-C3prime-C10:0|no AraN [extracellular] → 2-Acyl-sn-glycero-3-phosphoglycerol hexadecanoyl [periplasm] + Pseudomonas aeruginosa LPS common antigen||modified Lipid A|GlcNI-C2-C12:0|GlcNI-C3|GlcNII-C2prime-C12:0|GlcNII-C3prime-C10:0-secondary-C16:0|no AraN [extracellular]
   Genes: PA1343
   Note: PROTEIN_ASSOCIATION: PagP
PROTEIN_CLASS: 2.3.1.-
SOURCE: Curation
DGR: null
DGR_ERROR: null
KEGG: null
METACYC: null
BIGG: null
IMO1056: null
KEGG_PATHWAY: null
METACYC_PATHWAY: null
MODELSEED_PATHWAY: null
REFERENCES: null

630. Lipid A GlcNII C3-prime palmitoyltransferase (PC, outer leaflet of ourter membrane)
   Pseudomonas aeruginosa LPS common antigen||modified Lipid A|GlcNI-C2-C12:0|GlcNI-C3|GlcNII-C2prime-C12:0|GlcNII-C3prime-C10:0|no AraN [extracellular] + 1,2-Dihexadecanoyl-sn-glycero-3-phosphocholine [periplasm] → Pseudomonas aeruginosa LPS common antigen||modified Lipid A|GlcNI-C2-C12:0|GlcNI-C3|GlcNII-C2prime-C12:0|GlcNII-C3prime-C10:0-secondary-C16:0|no AraN [extracellular] + 2-Acyl-sn-glycero-3-phosphocholine hexadecanoyl [periplasm]
   Genes: PA1343
   Note: PROTEIN_ASSOCIATION: PagP
PROTEIN_CLASS: 2.3.1.-
SOURCE: Curation
DGR: null
DGR_ERROR: null
KEGG: null
METACYC: null
BIGG: null
IMO1056: null
KEGG_PATHWAY: null
METACYC_PATHWAY: null
MODELSEED_PATHWAY: null
REFERENCES: null

631. Lipid A GlcNI C3 C10:0(3-OH) hydrolysis
   H2O [periplasm] + Pseudomonas aeruginosa LPS common antigen||modified Lipid A|GlcNI-C2-C12:0|GlcNI-C3-C10:0|GlcNII-C2prime-C12:0-secondary-C12:0|GlcNII-C3prime-C10:0|GlcNI-C1-AraN [extracellular] → H+ [periplasm] + Pseudomonas aeruginosa LPS common antigen||modified Lipid A|GlcNI-C2-C12:0|GlcNI-C3|GlcNII-C2prime-C12:0-secondary-C12:0|GlcNII-C3prime-C10:0|GlcNI-C1-AraN [extracellular] + (R)-3-hydroxydecanoate [periplasm]
   Genes: pagL [PA4661]
   Note: PROTEIN_ASSOCIATION: PagL
PROTEIN_CLASS: 3.1.-.-
SOURCE: Curation
DGR: null
DGR_ERROR: null
KEGG: null
METACYC: null
BIGG: null
IMO1056: null
KEGG_PATHWAY: null
METACYC_PATHWAY: null
MODELSEED_PATHWAY: null
REFERENCES: null

632. Lipid A GlcNII C3-prime palmitoyltransferase (PE, outer leaflet of ourter membrane)
   phosphatidylethanolamine dihexadecanoyl [periplasm] + Pseudomonas aeruginosa LPS common antigen||modified Lipid A|GlcNI-C2-C12:0|GlcNI-C3|GlcNII-C2prime-C12:0-secondary-C12:0|GlcNII-C3prime-C10:0|GlcNI-C1-AraN [extracellular] → 2-Acyl-sn-glycero-3-phosphoethanolamine (n-C16:0) [periplasm] + Pseudomonas aeruginosa LPS common antigen||modified Lipid A|GlcNI-C2-C12:0|GlcNI-C3|GlcNII-C2prime-C12:0-secondary-C12:0|GlcNII-C3prime-C10:0-secondary-C16:0|GlcNI-C1-AraN [extracellular]
   Genes: PA1343
   Note: PROTEIN_ASSOCIATION: PagP
PROTEIN_CLASS: 2.3.1.-
SOURCE: Curation
DGR: null
DGR_ERROR: null
KEGG: null
METACYC: null
BIGG: null
IMO1056: null
KEGG_PATHWAY: null
METACYC_PATHWAY: null
MODELSEED_PATHWAY: null
REFERENCES: null

633. Lipid A GlcNII C3-prime palmitoyltransferase (PG, outer leaflet of ourter membrane)
   Phosphatidylglycerol dihexadecanoyl [periplasm] + Pseudomonas aeruginosa LPS common antigen||modified Lipid A|GlcNI-C2-C12:0|GlcNI-C3|GlcNII-C2prime-C12:0-secondary-C12:0|GlcNII-C3prime-C10:0|GlcNI-C1-AraN [extracellular] → 2-Acyl-sn-glycero-3-phosphoglycerol hexadecanoyl [periplasm] + Pseudomonas aeruginosa LPS common antigen||modified Lipid A|GlcNI-C2-C12:0|GlcNI-C3|GlcNII-C2prime-C12:0-secondary-C12:0|GlcNII-C3prime-C10:0-secondary-C16:0|GlcNI-C1-AraN [extracellular]
   Genes: PA1343
   Note: PROTEIN_ASSOCIATION: PagP
PROTEIN_CLASS: 2.3.1.-
SOURCE: Curation
DGR: null
DGR_ERROR: null
KEGG: null
METACYC: null
BIGG: null
IMO1056: null
KEGG_PATHWAY: null
METACYC_PATHWAY: null
MODELSEED_PATHWAY: null
REFERENCES: null

634. Lipid A GlcNII C3-prime palmitoyltransferase (PC, outer leaflet of ourter membrane)
   Pseudomonas aeruginosa LPS common antigen||modified Lipid A|GlcNI-C2-C12:0|GlcNI-C3|GlcNII-C2prime-C12:0-secondary-C12:0|GlcNII-C3prime-C10:0|GlcNI-C1-AraN [extracellular] + 1,2-Dihexadecanoyl-sn-glycero-3-phosphocholine [periplasm] → Pseudomonas aeruginosa LPS common antigen||modified Lipid A|GlcNI-C2-C12:0|GlcNI-C3|GlcNII-C2prime-C12:0-secondary-C12:0|GlcNII-C3prime-C10:0-secondary-C16:0|GlcNI-C1-AraN [extracellular] + 2-Acyl-sn-glycero-3-phosphocholine hexadecanoyl [periplasm]
   Genes: PA1343
   Note: PROTEIN_ASSOCIATION: PagP
PROTEIN_CLASS: 2.3.1.-
SOURCE: Curation
DGR: null
DGR_ERROR: null
KEGG: null
METACYC: null
BIGG: null
IMO1056: null
KEGG_PATHWAY: null
METACYC_PATHWAY: null
MODELSEED_PATHWAY: null
REFERENCES: null

635. Lipid A GlcNI C3 C10:0(3-OH) hydrolysis
   H2O [periplasm] + Pseudomonas aeruginosa LPS common antigen||modified Lipid A|GlcNI-C2-C12:0-secondary-C12:0(2-OH)|GlcNI-C3-C10:0|GlcNII-C2prime-C12:0-secondary-C12:0|GlcNII-C3prime-C10:0|no AraN [extracellular] → H+ [periplasm] + Pseudomonas aeruginosa LPS common antigen||modified Lipid A|GlcNI-C2-C12:0-secondary-C12:0(2-OH)|GlcNI-C3|GlcNII-C2prime-C12:0-secondary-C12:0|GlcNII-C3prime-C10:0|no AraN [extracellular] + (R)-3-hydroxydecanoate [periplasm]
   Genes: pagL [PA4661]
   Note: PROTEIN_ASSOCIATION: PagL
PROTEIN_CLASS: 3.1.-.-
SOURCE: Curation
DGR: null
DGR_ERROR: null
KEGG: null
METACYC: null
BIGG: null
IMO1056: null
KEGG_PATHWAY: null
METACYC_PATHWAY: null
MODELSEED_PATHWAY: null
REFERENCES: null

636. Lipid A GlcNII C3-prime palmitoyltransferase (PE, outer leaflet of ourter membrane)
   phosphatidylethanolamine dihexadecanoyl [periplasm] + Pseudomonas aeruginosa LPS common antigen||modified Lipid A|GlcNI-C2-C12:0-secondary-C12:0(2-OH)|GlcNI-C3|GlcNII-C2prime-C12:0-secondary-C12:0|GlcNII-C3prime-C10:0|no AraN [extracellular] → 2-Acyl-sn-glycero-3-phosphoethanolamine (n-C16:0) [periplasm] + Pseudomonas aeruginosa LPS common antigen||modified Lipid A|GlcNI-C2-C12:0-secondary-C12:0(2-OH)|GlcNI-C3|GlcNII-C2prime-C12:0-secondary-C12:0|GlcNII-C3prime-C10:0-secondary-C16:0|no AraN [extracellular]
   Genes: PA1343
   Note: PROTEIN_ASSOCIATION: PagP
PROTEIN_CLASS: 2.3.1.-
SOURCE: Curation
DGR: null
DGR_ERROR: null
KEGG: null
METACYC: null
BIGG: null
IMO1056: null
KEGG_PATHWAY: null
METACYC_PATHWAY: null
MODELSEED_PATHWAY: null
REFERENCES: null

637. Lipid A GlcNII C3-prime palmitoyltransferase (PG, outer leaflet of ourter membrane)
   Phosphatidylglycerol dihexadecanoyl [periplasm] + Pseudomonas aeruginosa LPS common antigen||modified Lipid A|GlcNI-C2-C12:0-secondary-C12:0(2-OH)|GlcNI-C3|GlcNII-C2prime-C12:0-secondary-C12:0|GlcNII-C3prime-C10:0|no AraN [extracellular] → 2-Acyl-sn-glycero-3-phosphoglycerol hexadecanoyl [periplasm] + Pseudomonas aeruginosa LPS common antigen||modified Lipid A|GlcNI-C2-C12:0-secondary-C12:0(2-OH)|GlcNI-C3|GlcNII-C2prime-C12:0-secondary-C12:0|GlcNII-C3prime-C10:0-secondary-C16:0|no AraN [extracellular]
   Genes: PA1343
   Note: PROTEIN_ASSOCIATION: PagP
PROTEIN_CLASS: 2.3.1.-
SOURCE: Curation
DGR: null
DGR_ERROR: null
KEGG: null
METACYC: null
BIGG: null
IMO1056: null
KEGG_PATHWAY: null
METACYC_PATHWAY: null
MODELSEED_PATHWAY: null
REFERENCES: null

638. Lipid A GlcNII C3-prime palmitoyltransferase (PC, outer leaflet of ourter membrane)
   Pseudomonas aeruginosa LPS common antigen||modified Lipid A|GlcNI-C2-C12:0-secondary-C12:0(2-OH)|GlcNI-C3|GlcNII-C2prime-C12:0-secondary-C12:0|GlcNII-C3prime-C10:0|no AraN [extracellular] + 1,2-Dihexadecanoyl-sn-glycero-3-phosphocholine [periplasm] → Pseudomonas aeruginosa LPS common antigen||modified Lipid A|GlcNI-C2-C12:0-secondary-C12:0(2-OH)|GlcNI-C3|GlcNII-C2prime-C12:0-secondary-C12:0|GlcNII-C3prime-C10:0-secondary-C16:0|no AraN [extracellular] + 2-Acyl-sn-glycero-3-phosphocholine hexadecanoyl [periplasm]
   Genes: PA1343
   Note: PROTEIN_ASSOCIATION: PagP
PROTEIN_CLASS: 2.3.1.-
SOURCE: Curation
DGR: null
DGR_ERROR: null
KEGG: null
METACYC: null
BIGG: null
IMO1056: null
KEGG_PATHWAY: null
METACYC_PATHWAY: null
MODELSEED_PATHWAY: null
REFERENCES: null

639. Lipid A GlcNI C3 C10:0(3-OH) hydrolysis
   H2O [periplasm] + Pseudomonas aeruginosa LPS common antigen||modified Lipid A|GlcNI-C2-C12:0-secondary-C12:0(2-OH)|GlcNI-C3-C10:0|GlcNII-C2prime-C12:0-secondary-C12:0(2-OH)|GlcNII-C3prime-C10:0|GlcNII-C1prime-AraN [extracellular] → H+ [periplasm] + Pseudomonas aeruginosa LPS common antigen||modified Lipid A|GlcNI-C2-C12:0-secondary-C12:0(2-OH)|GlcNI-C3|GlcNII-C2prime-C12:0-secondary-C12:0(2-OH)|GlcNII-C3prime-C10:0|GlcNII-C1prime-AraN [extracellular] + (R)-3-hydroxydecanoate [periplasm]
   Genes: pagL [PA4661]
   Note: PROTEIN_ASSOCIATION: PagL
PROTEIN_CLASS: 3.1.-.-
SOURCE: Curation
DGR: null
DGR_ERROR: null
KEGG: null
METACYC: null
BIGG: null
IMO1056: null
KEGG_PATHWAY: null
METACYC_PATHWAY: null
MODELSEED_PATHWAY: null
REFERENCES: null

640. Lipid A GlcNII C3-prime palmitoyltransferase (PE, outer leaflet of ourter membrane)
   phosphatidylethanolamine dihexadecanoyl [periplasm] + Pseudomonas aeruginosa LPS common antigen||modified Lipid A|GlcNI-C2-C12:0-secondary-C12:0(2-OH)|GlcNI-C3|GlcNII-C2prime-C12:0-secondary-C12:0(2-OH)|GlcNII-C3prime-C10:0|GlcNII-C1prime-AraN [extracellular] → 2-Acyl-sn-glycero-3-phosphoethanolamine (n-C16:0) [periplasm] + Pseudomonas aeruginosa LPS common antigen||modified Lipid A|GlcNI-C2-C12:0-secondary-C12:0(2-OH)|GlcNI-C3|GlcNII-C2prime-C12:0-secondary-C12:0(2-OH)|GlcNII-C3prime-C10:0-secondary-C16:0|GlcNII-C1prime-AraN [extracellular]
   Genes: PA1343
   Note: PROTEIN_ASSOCIATION: PagP
PROTEIN_CLASS: 2.3.1.-
SOURCE: Curation
DGR: null
DGR_ERROR: null
KEGG: null
METACYC: null
BIGG: null
IMO1056: null
KEGG_PATHWAY: null
METACYC_PATHWAY: null
MODELSEED_PATHWAY: null
REFERENCES: null

641. Lipid A GlcNII C3-prime palmitoyltransferase (PG, outer leaflet of ourter membrane)
   Phosphatidylglycerol dihexadecanoyl [periplasm] + Pseudomonas aeruginosa LPS common antigen||modified Lipid A|GlcNI-C2-C12:0-secondary-C12:0(2-OH)|GlcNI-C3|GlcNII-C2prime-C12:0-secondary-C12:0(2-OH)|GlcNII-C3prime-C10:0|GlcNII-C1prime-AraN [extracellular] → 2-Acyl-sn-glycero-3-phosphoglycerol hexadecanoyl [periplasm] + Pseudomonas aeruginosa LPS common antigen||modified Lipid A|GlcNI-C2-C12:0-secondary-C12:0(2-OH)|GlcNI-C3|GlcNII-C2prime-C12:0-secondary-C12:0(2-OH)|GlcNII-C3prime-C10:0-secondary-C16:0|GlcNII-C1prime-AraN [extracellular]
   Genes: PA1343
   Note: PROTEIN_ASSOCIATION: PagP
PROTEIN_CLASS: 2.3.1.-
SOURCE: Curation
DGR: null
DGR_ERROR: null
KEGG: null
METACYC: null
BIGG: null
IMO1056: null
KEGG_PATHWAY: null
METACYC_PATHWAY: null
MODELSEED_PATHWAY: null
REFERENCES: null

642. Lipid A GlcNII C3-prime palmitoyltransferase (PC, outer leaflet of ourter membrane)
   Pseudomonas aeruginosa LPS common antigen||modified Lipid A|GlcNI-C2-C12:0-secondary-C12:0(2-OH)|GlcNI-C3|GlcNII-C2prime-C12:0-secondary-C12:0(2-OH)|GlcNII-C3prime-C10:0|GlcNII-C1prime-AraN [extracellular] + 1,2-Dihexadecanoyl-sn-glycero-3-phosphocholine [periplasm] → Pseudomonas aeruginosa LPS common antigen||modified Lipid A|GlcNI-C2-C12:0-secondary-C12:0(2-OH)|GlcNI-C3|GlcNII-C2prime-C12:0-secondary-C12:0(2-OH)|GlcNII-C3prime-C10:0-secondary-C16:0|GlcNII-C1prime-AraN [extracellular] + 2-Acyl-sn-glycero-3-phosphocholine hexadecanoyl [periplasm]
   Genes: PA1343
   Note: PROTEIN_ASSOCIATION: PagP
PROTEIN_CLASS: 2.3.1.-
SOURCE: Curation
DGR: null
DGR_ERROR: null
KEGG: null
METACYC: null
BIGG: null
IMO1056: null
KEGG_PATHWAY: null
METACYC_PATHWAY: null
MODELSEED_PATHWAY: null
REFERENCES: null

643. Lipid A GlcNI C3 C10:0(3-OH) hydrolysis
   H2O [periplasm] + Pseudomonas aeruginosa LPS common antigen||modified Lipid A|GlcNI-C2-C12:0-secondary-C12:0|GlcNI-C3-C10:0|GlcNII-C2prime-C12:0-secondary-C12:0|GlcNII-C3prime-C10:0|GlcNI-C1-AraN GlcNII-C1prime-AraN [extracellular] → H+ [periplasm] + Pseudomonas aeruginosa LPS common antigen||modified Lipid A|GlcNI-C2-C12:0-secondary-C12:0|GlcNI-C3|GlcNII-C2prime-C12:0-secondary-C12:0|GlcNII-C3prime-C10:0|GlcNI-C1-AraN GlcNII-C1prime-AraN [extracellular] + (R)-3-hydroxydecanoate [periplasm]
   Genes: pagL [PA4661]
   Note: PROTEIN_ASSOCIATION: PagL
PROTEIN_CLASS: 3.1.-.-
SOURCE: Curation
DGR: null
DGR_ERROR: null
KEGG: null
METACYC: null
BIGG: null
IMO1056: null
KEGG_PATHWAY: null
METACYC_PATHWAY: null
MODELSEED_PATHWAY: null
REFERENCES: null

644. Lipid A GlcNII C3-prime palmitoyltransferase (PE, outer leaflet of ourter membrane)
   phosphatidylethanolamine dihexadecanoyl [periplasm] + Pseudomonas aeruginosa LPS common antigen||modified Lipid A|GlcNI-C2-C12:0-secondary-C12:0|GlcNI-C3|GlcNII-C2prime-C12:0-secondary-C12:0|GlcNII-C3prime-C10:0|GlcNI-C1-AraN GlcNII-C1prime-AraN [extracellular] → 2-Acyl-sn-glycero-3-phosphoethanolamine (n-C16:0) [periplasm] + Pseudomonas aeruginosa LPS common antigen||modified Lipid A|GlcNI-C2-C12:0-secondary-C12:0|GlcNI-C3|GlcNII-C2prime-C12:0-secondary-C12:0|GlcNII-C3prime-C10:0-secondary-C16:0|GlcNI-C1-AraN GlcNII-C1prime-AraN [extracellular]
   Genes: PA1343
   Note: PROTEIN_ASSOCIATION: PagP
PROTEIN_CLASS: 2.3.1.-
SOURCE: Curation
DGR: null
DGR_ERROR: null
KEGG: null
METACYC: null
BIGG: null
IMO1056: null
KEGG_PATHWAY: null
METACYC_PATHWAY: null
MODELSEED_PATHWAY: null
REFERENCES: null

645. Lipid A GlcNII C3-prime palmitoyltransferase (PG, outer leaflet of ourter membrane)
   Phosphatidylglycerol dihexadecanoyl [periplasm] + Pseudomonas aeruginosa LPS common antigen||modified Lipid A|GlcNI-C2-C12:0-secondary-C12:0|GlcNI-C3|GlcNII-C2prime-C12:0-secondary-C12:0|GlcNII-C3prime-C10:0|GlcNI-C1-AraN GlcNII-C1prime-AraN [extracellular] → 2-Acyl-sn-glycero-3-phosphoglycerol hexadecanoyl [periplasm] + Pseudomonas aeruginosa LPS common antigen||modified Lipid A|GlcNI-C2-C12:0-secondary-C12:0|GlcNI-C3|GlcNII-C2prime-C12:0-secondary-C12:0|GlcNII-C3prime-C10:0-secondary-C16:0|GlcNI-C1-AraN GlcNII-C1prime-AraN [extracellular]
   Genes: PA1343
   Note: PROTEIN_ASSOCIATION: PagP
PROTEIN_CLASS: 2.3.1.-
SOURCE: Curation
DGR: null
DGR_ERROR: null
KEGG: null
METACYC: null
BIGG: null
IMO1056: null
KEGG_PATHWAY: null
METACYC_PATHWAY: null
MODELSEED_PATHWAY: null
REFERENCES: null

646. Lipid A GlcNII C3-prime palmitoyltransferase (PC, outer leaflet of ourter membrane)
   Pseudomonas aeruginosa LPS common antigen||modified Lipid A|GlcNI-C2-C12:0-secondary-C12:0|GlcNI-C3|GlcNII-C2prime-C12:0-secondary-C12:0|GlcNII-C3prime-C10:0|GlcNI-C1-AraN GlcNII-C1prime-AraN [extracellular] + 1,2-Dihexadecanoyl-sn-glycero-3-phosphocholine [periplasm] → Pseudomonas aeruginosa LPS common antigen||modified Lipid A|GlcNI-C2-C12:0-secondary-C12:0|GlcNI-C3|GlcNII-C2prime-C12:0-secondary-C12:0|GlcNII-C3prime-C10:0-secondary-C16:0|GlcNI-C1-AraN GlcNII-C1prime-AraN [extracellular] + 2-Acyl-sn-glycero-3-phosphocholine hexadecanoyl [periplasm]
   Genes: PA1343
   Note: PROTEIN_ASSOCIATION: PagP
PROTEIN_CLASS: 2.3.1.-
SOURCE: Curation
DGR: null
DGR_ERROR: null
KEGG: null
METACYC: null
BIGG: null
IMO1056: null
KEGG_PATHWAY: null
METACYC_PATHWAY: null
MODELSEED_PATHWAY: null
REFERENCES: null

647. Lipid A GlcNI C3 C10:0(3-OH) hydrolysis
   H2O [periplasm] + Pseudomonas aeruginosa LPS common antigen||modified Lipid A|GlcNI-C2-C12:0-secondary-C12:0(2-OH)|GlcNI-C3-C10:0|GlcNII-C2prime-C12:0-secondary-C12:0|GlcNII-C3prime-C10:0|GlcNII-C1prime-AraN [extracellular] → H+ [periplasm] + Pseudomonas aeruginosa LPS common antigen||modified Lipid A|GlcNI-C2-C12:0-secondary-C12:0(2-OH)|GlcNI-C3|GlcNII-C2prime-C12:0-secondary-C12:0|GlcNII-C3prime-C10:0|GlcNII-C1prime-AraN [extracellular] + (R)-3-hydroxydecanoate [periplasm]
   Genes: pagL [PA4661]
   Note: PROTEIN_ASSOCIATION: PagL
PROTEIN_CLASS: 3.1.-.-
SOURCE: Curation
DGR: null
DGR_ERROR: null
KEGG: null
METACYC: null
BIGG: null
IMO1056: null
KEGG_PATHWAY: null
METACYC_PATHWAY: null
MODELSEED_PATHWAY: null
REFERENCES: null

648. Lipid A GlcNII C3-prime palmitoyltransferase (PE, outer leaflet of ourter membrane)
   phosphatidylethanolamine dihexadecanoyl [periplasm] + Pseudomonas aeruginosa LPS common antigen||modified Lipid A|GlcNI-C2-C12:0-secondary-C12:0(2-OH)|GlcNI-C3|GlcNII-C2prime-C12:0-secondary-C12:0|GlcNII-C3prime-C10:0|GlcNII-C1prime-AraN [extracellular] → 2-Acyl-sn-glycero-3-phosphoethanolamine (n-C16:0) [periplasm] + Pseudomonas aeruginosa LPS common antigen||modified Lipid A|GlcNI-C2-C12:0-secondary-C12:0(2-OH)|GlcNI-C3|GlcNII-C2prime-C12:0-secondary-C12:0|GlcNII-C3prime-C10:0-secondary-C16:0|GlcNII-C1prime-AraN [extracellular]
   Genes: PA1343
   Note: PROTEIN_ASSOCIATION: PagP
PROTEIN_CLASS: 2.3.1.-
SOURCE: Curation
DGR: null
DGR_ERROR: null
KEGG: null
METACYC: null
BIGG: null
IMO1056: null
KEGG_PATHWAY: null
METACYC_PATHWAY: null
MODELSEED_PATHWAY: null
REFERENCES: null

649. Lipid A GlcNII C3-prime palmitoyltransferase (PG, outer leaflet of ourter membrane)
   Phosphatidylglycerol dihexadecanoyl [periplasm] + Pseudomonas aeruginosa LPS common antigen||modified Lipid A|GlcNI-C2-C12:0-secondary-C12:0(2-OH)|GlcNI-C3|GlcNII-C2prime-C12:0-secondary-C12:0|GlcNII-C3prime-C10:0|GlcNII-C1prime-AraN [extracellular] → 2-Acyl-sn-glycero-3-phosphoglycerol hexadecanoyl [periplasm] + Pseudomonas aeruginosa LPS common antigen||modified Lipid A|GlcNI-C2-C12:0-secondary-C12:0(2-OH)|GlcNI-C3|GlcNII-C2prime-C12:0-secondary-C12:0|GlcNII-C3prime-C10:0-secondary-C16:0|GlcNII-C1prime-AraN [extracellular]
   Genes: PA1343
   Note: PROTEIN_ASSOCIATION: PagP
PROTEIN_CLASS: 2.3.1.-
SOURCE: Curation
DGR: null
DGR_ERROR: null
KEGG: null
METACYC: null
BIGG: null
IMO1056: null
KEGG_PATHWAY: null
METACYC_PATHWAY: null
MODELSEED_PATHWAY: null
REFERENCES: null

650. Lipid A GlcNII C3-prime palmitoyltransferase (PC, outer leaflet of ourter membrane)
   Pseudomonas aeruginosa LPS common antigen||modified Lipid A|GlcNI-C2-C12:0-secondary-C12:0(2-OH)|GlcNI-C3|GlcNII-C2prime-C12:0-secondary-C12:0|GlcNII-C3prime-C10:0|GlcNII-C1prime-AraN [extracellular] + 1,2-Dihexadecanoyl-sn-glycero-3-phosphocholine [periplasm] → Pseudomonas aeruginosa LPS common antigen||modified Lipid A|GlcNI-C2-C12:0-secondary-C12:0(2-OH)|GlcNI-C3|GlcNII-C2prime-C12:0-secondary-C12:0|GlcNII-C3prime-C10:0-secondary-C16:0|GlcNII-C1prime-AraN [extracellular] + 2-Acyl-sn-glycero-3-phosphocholine hexadecanoyl [periplasm]
   Genes: PA1343
   Note: PROTEIN_ASSOCIATION: PagP
PROTEIN_CLASS: 2.3.1.-
SOURCE: Curation
DGR: null
DGR_ERROR: null
KEGG: null
METACYC: null
BIGG: null
IMO1056: null
KEGG_PATHWAY: null
METACYC_PATHWAY: null
MODELSEED_PATHWAY: null
REFERENCES: null

651. Lipid A GlcNII C3-prime palmitoyltransferase (PE, outer leaflet of ourter membrane)
   phosphatidylethanolamine dihexadecanoyl [periplasm] + Pseudomonas aeruginosa LPS common antigen||modified Lipid A|GlcNI-C2-C12:0-secondary-C12:0(2-OH)|GlcNI-C3-C10:0|GlcNII-C2prime-C12:0-secondary-C12:0(2-OH)|GlcNII-C3prime-C10:0|GlcNI-C1-AraN GlcNII-C1prime-AraN [extracellular] → 2-Acyl-sn-glycero-3-phosphoethanolamine (n-C16:0) [periplasm] + Pseudomonas aeruginosa LPS common antigen||modified Lipid A|GlcNI-C2-C12:0-secondary-C12:0(2-OH)|GlcNI-C3-C10:0|GlcNII-C2prime-C12:0-secondary-C12:0(2-OH)|GlcNII-C3prime-C10:0-secondary-C16:0|GlcNI-C1-AraN GlcNII-C1prime-AraN [extracellular]
   Genes: PA1343
   Note: PROTEIN_ASSOCIATION: PagP
PROTEIN_CLASS: 2.3.1.-
SOURCE: Curation
DGR: null
DGR_ERROR: null
KEGG: null
METACYC: null
BIGG: null
IMO1056: null
KEGG_PATHWAY: null
METACYC_PATHWAY: null
MODELSEED_PATHWAY: null
REFERENCES: null

652. Lipid A GlcNI C3 C10:0(3-OH) hydrolysis
   H2O [periplasm] + Pseudomonas aeruginosa LPS common antigen||modified Lipid A|GlcNI-C2-C12:0-secondary-C12:0(2-OH)|GlcNI-C3-C10:0|GlcNII-C2prime-C12:0-secondary-C12:0(2-OH)|GlcNII-C3prime-C10:0-secondary-C16:0|GlcNI-C1-AraN GlcNII-C1prime-AraN [extracellular] → H+ [periplasm] + Pseudomonas aeruginosa LPS common antigen||modified Lipid A|GlcNI-C2-C12:0-secondary-C12:0(2-OH)|GlcNI-C3|GlcNII-C2prime-C12:0-secondary-C12:0(2-OH)|GlcNII-C3prime-C10:0-secondary-C16:0|GlcNI-C1-AraN GlcNII-C1prime-AraN [extracellular] + (R)-3-hydroxydecanoate [periplasm]
   Genes: pagL [PA4661]
   Note: PROTEIN_ASSOCIATION: PagL
PROTEIN_CLASS: 3.1.-.-
SOURCE: Curation
DGR: null
DGR_ERROR: null
KEGG: null
METACYC: null
BIGG: null
IMO1056: null
KEGG_PATHWAY: null
METACYC_PATHWAY: null
MODELSEED_PATHWAY: null
REFERENCES: null

653. Lipid A GlcNII C3-prime palmitoyltransferase (PG, outer leaflet of ourter membrane)
   Phosphatidylglycerol dihexadecanoyl [periplasm] + Pseudomonas aeruginosa LPS common antigen||modified Lipid A|GlcNI-C2-C12:0-secondary-C12:0(2-OH)|GlcNI-C3-C10:0|GlcNII-C2prime-C12:0-secondary-C12:0(2-OH)|GlcNII-C3prime-C10:0|GlcNI-C1-AraN GlcNII-C1prime-AraN [extracellular] → 2-Acyl-sn-glycero-3-phosphoglycerol hexadecanoyl [periplasm] + Pseudomonas aeruginosa LPS common antigen||modified Lipid A|GlcNI-C2-C12:0-secondary-C12:0(2-OH)|GlcNI-C3-C10:0|GlcNII-C2prime-C12:0-secondary-C12:0(2-OH)|GlcNII-C3prime-C10:0-secondary-C16:0|GlcNI-C1-AraN GlcNII-C1prime-AraN [extracellular]
   Genes: PA1343
   Note: PROTEIN_ASSOCIATION: PagP
PROTEIN_CLASS: 2.3.1.-
SOURCE: Curation
DGR: null
DGR_ERROR: null
KEGG: null
METACYC: null
BIGG: null
IMO1056: null
KEGG_PATHWAY: null
METACYC_PATHWAY: null
MODELSEED_PATHWAY: null
REFERENCES: null

654. Lipid A GlcNII C3-prime palmitoyltransferase (PC, outer leaflet of ourter membrane)
   Pseudomonas aeruginosa LPS common antigen||modified Lipid A|GlcNI-C2-C12:0-secondary-C12:0(2-OH)|GlcNI-C3-C10:0|GlcNII-C2prime-C12:0-secondary-C12:0(2-OH)|GlcNII-C3prime-C10:0|GlcNI-C1-AraN GlcNII-C1prime-AraN [extracellular] + 1,2-Dihexadecanoyl-sn-glycero-3-phosphocholine [periplasm] → Pseudomonas aeruginosa LPS common antigen||modified Lipid A|GlcNI-C2-C12:0-secondary-C12:0(2-OH)|GlcNI-C3-C10:0|GlcNII-C2prime-C12:0-secondary-C12:0(2-OH)|GlcNII-C3prime-C10:0-secondary-C16:0|GlcNI-C1-AraN GlcNII-C1prime-AraN [extracellular] + 2-Acyl-sn-glycero-3-phosphocholine hexadecanoyl [periplasm]
   Genes: PA1343
   Note: PROTEIN_ASSOCIATION: PagP
PROTEIN_CLASS: 2.3.1.-
SOURCE: Curation
DGR: null
DGR_ERROR: null
KEGG: null
METACYC: null
BIGG: null
IMO1056: null
KEGG_PATHWAY: null
METACYC_PATHWAY: null
MODELSEED_PATHWAY: null
REFERENCES: null

655. Lipid A GlcNII C3-prime palmitoyltransferase (PE, outer leaflet of ourter membrane)
   phosphatidylethanolamine dihexadecanoyl [periplasm] + Pseudomonas aeruginosa LPS common antigen||modified Lipid A|GlcNI-C2-C12:0-secondary-C12:0|GlcNI-C3-C10:0|GlcNII-C2prime-C12:0-secondary-C12:0(2-OH)|GlcNII-C3prime-C10:0|GlcNI-C1-AraN GlcNII-C1prime-AraN [extracellular] → 2-Acyl-sn-glycero-3-phosphoethanolamine (n-C16:0) [periplasm] + Pseudomonas aeruginosa LPS common antigen||modified Lipid A|GlcNI-C2-C12:0-secondary-C12:0|GlcNI-C3-C10:0|GlcNII-C2prime-C12:0-secondary-C12:0(2-OH)|GlcNII-C3prime-C10:0-secondary-C16:0|GlcNI-C1-AraN GlcNII-C1prime-AraN [extracellular]
   Genes: PA1343
   Note: PROTEIN_ASSOCIATION: PagP
PROTEIN_CLASS: 2.3.1.-
SOURCE: Curation
DGR: null
DGR_ERROR: null
KEGG: null
METACYC: null
BIGG: null
IMO1056: null
KEGG_PATHWAY: null
METACYC_PATHWAY: null
MODELSEED_PATHWAY: null
REFERENCES: null

656. Lipid A GlcNI C3 C10:0(3-OH) hydrolysis
   H2O [periplasm] + Pseudomonas aeruginosa LPS common antigen||modified Lipid A|GlcNI-C2-C12:0-secondary-C12:0|GlcNI-C3-C10:0|GlcNII-C2prime-C12:0-secondary-C12:0(2-OH)|GlcNII-C3prime-C10:0-secondary-C16:0|GlcNI-C1-AraN GlcNII-C1prime-AraN [extracellular] → H+ [periplasm] + Pseudomonas aeruginosa LPS common antigen||modified Lipid A|GlcNI-C2-C12:0-secondary-C12:0|GlcNI-C3|GlcNII-C2prime-C12:0-secondary-C12:0(2-OH)|GlcNII-C3prime-C10:0-secondary-C16:0|GlcNI-C1-AraN GlcNII-C1prime-AraN [extracellular] + (R)-3-hydroxydecanoate [periplasm]
   Genes: pagL [PA4661]
   Note: PROTEIN_ASSOCIATION: PagL
PROTEIN_CLASS: 3.1.-.-
SOURCE: Curation
DGR: null
DGR_ERROR: null
KEGG: null
METACYC: null
BIGG: null
IMO1056: null
KEGG_PATHWAY: null
METACYC_PATHWAY: null
MODELSEED_PATHWAY: null
REFERENCES: null

657. Lipid A GlcNII C3-prime palmitoyltransferase (PG, outer leaflet of ourter membrane)
   Phosphatidylglycerol dihexadecanoyl [periplasm] + Pseudomonas aeruginosa LPS common antigen||modified Lipid A|GlcNI-C2-C12:0-secondary-C12:0|GlcNI-C3-C10:0|GlcNII-C2prime-C12:0-secondary-C12:0(2-OH)|GlcNII-C3prime-C10:0|GlcNI-C1-AraN GlcNII-C1prime-AraN [extracellular] → 2-Acyl-sn-glycero-3-phosphoglycerol hexadecanoyl [periplasm] + Pseudomonas aeruginosa LPS common antigen||modified Lipid A|GlcNI-C2-C12:0-secondary-C12:0|GlcNI-C3-C10:0|GlcNII-C2prime-C12:0-secondary-C12:0(2-OH)|GlcNII-C3prime-C10:0-secondary-C16:0|GlcNI-C1-AraN GlcNII-C1prime-AraN [extracellular]
   Genes: PA1343
   Note: PROTEIN_ASSOCIATION: PagP
PROTEIN_CLASS: 2.3.1.-
SOURCE: Curation
DGR: null
DGR_ERROR: null
KEGG: null
METACYC: null
BIGG: null
IMO1056: null
KEGG_PATHWAY: null
METACYC_PATHWAY: null
MODELSEED_PATHWAY: null
REFERENCES: null

658. Lipid A GlcNII C3-prime palmitoyltransferase (PC, outer leaflet of ourter membrane)
   Pseudomonas aeruginosa LPS common antigen||modified Lipid A|GlcNI-C2-C12:0-secondary-C12:0|GlcNI-C3-C10:0|GlcNII-C2prime-C12:0-secondary-C12:0(2-OH)|GlcNII-C3prime-C10:0|GlcNI-C1-AraN GlcNII-C1prime-AraN [extracellular] + 1,2-Dihexadecanoyl-sn-glycero-3-phosphocholine [periplasm] → Pseudomonas aeruginosa LPS common antigen||modified Lipid A|GlcNI-C2-C12:0-secondary-C12:0|GlcNI-C3-C10:0|GlcNII-C2prime-C12:0-secondary-C12:0(2-OH)|GlcNII-C3prime-C10:0-secondary-C16:0|GlcNI-C1-AraN GlcNII-C1prime-AraN [extracellular] + 2-Acyl-sn-glycero-3-phosphocholine hexadecanoyl [periplasm]
   Genes: PA1343
   Note: PROTEIN_ASSOCIATION: PagP
PROTEIN_CLASS: 2.3.1.-
SOURCE: Curation
DGR: null
DGR_ERROR: null
KEGG: null
METACYC: null
BIGG: null
IMO1056: null
KEGG_PATHWAY: null
METACYC_PATHWAY: null
MODELSEED_PATHWAY: null
REFERENCES: null

659. Lipid A GlcNII C3-prime palmitoyltransferase (PE, outer leaflet of ourter membrane)
   phosphatidylethanolamine dihexadecanoyl [periplasm] + Pseudomonas aeruginosa LPS common antigen||modified Lipid A|GlcNI-C2-C12:0-secondary-C12:0(2-OH)|GlcNI-C3-C10:0|GlcNII-C2prime-C12:0-secondary-C12:0|GlcNII-C3prime-C10:0|GlcNI-C1-AraN [extracellular] → 2-Acyl-sn-glycero-3-phosphoethanolamine (n-C16:0) [periplasm] + Pseudomonas aeruginosa LPS common antigen||modified Lipid A|GlcNI-C2-C12:0-secondary-C12:0(2-OH)|GlcNI-C3-C10:0|GlcNII-C2prime-C12:0-secondary-C12:0|GlcNII-C3prime-C10:0-secondary-C16:0|GlcNI-C1-AraN [extracellular]
   Genes: PA1343
   Note: PROTEIN_ASSOCIATION: PagP
PROTEIN_CLASS: 2.3.1.-
SOURCE: Curation
DGR: null
DGR_ERROR: null
KEGG: null
METACYC: null
BIGG: null
IMO1056: null
KEGG_PATHWAY: null
METACYC_PATHWAY: null
MODELSEED_PATHWAY: null
REFERENCES: null

660. Lipid A GlcNI C3 C10:0(3-OH) hydrolysis
   H2O [periplasm] + Pseudomonas aeruginosa LPS common antigen||modified Lipid A|GlcNI-C2-C12:0-secondary-C12:0(2-OH)|GlcNI-C3-C10:0|GlcNII-C2prime-C12:0-secondary-C12:0|GlcNII-C3prime-C10:0-secondary-C16:0|GlcNI-C1-AraN [extracellular] → H+ [periplasm] + Pseudomonas aeruginosa LPS common antigen||modified Lipid A|GlcNI-C2-C12:0-secondary-C12:0(2-OH)|GlcNI-C3|GlcNII-C2prime-C12:0-secondary-C12:0|GlcNII-C3prime-C10:0-secondary-C16:0|GlcNI-C1-AraN [extracellular] + (R)-3-hydroxydecanoate [periplasm]
   Genes: pagL [PA4661]
   Note: PROTEIN_ASSOCIATION: PagL
PROTEIN_CLASS: 3.1.-.-
SOURCE: Curation
DGR: null
DGR_ERROR: null
KEGG: null
METACYC: null
BIGG: null
IMO1056: null
KEGG_PATHWAY: null
METACYC_PATHWAY: null
MODELSEED_PATHWAY: null
REFERENCES: null

661. Lipid A GlcNII C3-prime palmitoyltransferase (PG, outer leaflet of ourter membrane)
   Phosphatidylglycerol dihexadecanoyl [periplasm] + Pseudomonas aeruginosa LPS common antigen||modified Lipid A|GlcNI-C2-C12:0-secondary-C12:0(2-OH)|GlcNI-C3-C10:0|GlcNII-C2prime-C12:0-secondary-C12:0|GlcNII-C3prime-C10:0|GlcNI-C1-AraN [extracellular] → 2-Acyl-sn-glycero-3-phosphoglycerol hexadecanoyl [periplasm] + Pseudomonas aeruginosa LPS common antigen||modified Lipid A|GlcNI-C2-C12:0-secondary-C12:0(2-OH)|GlcNI-C3-C10:0|GlcNII-C2prime-C12:0-secondary-C12:0|GlcNII-C3prime-C10:0-secondary-C16:0|GlcNI-C1-AraN [extracellular]
   Genes: PA1343
   Note: PROTEIN_ASSOCIATION: PagP
PROTEIN_CLASS: 2.3.1.-
SOURCE: Curation
DGR: null
DGR_ERROR: null
KEGG: null
METACYC: null
BIGG: null
IMO1056: null
KEGG_PATHWAY: null
METACYC_PATHWAY: null
MODELSEED_PATHWAY: null
REFERENCES: null

Subsystem: Lipopolysaccharide biosynthesis